Vitamin B6 metabolism in Leptospira borgpetersenii serovar Hardjo-bovis str. L550
Subsystem of 355276.3 (emmamglass/PATHGENN), a genome-scale metabolic model of Leptospira borgpetersenii serovar Hardjo-bovis str. L550. It holds 11 reactions and 7 genes.
The model file names no subsystems; reactions are grouped by the subsystem or pathway that their identifiers have in BiGG, VMH, KEGG or MetaCyc, so a group may be only a fragment of its pathway.
The model names genes by KEGG entries, such as lbj:LBJ_2141. These are probably homologs, not this organism's own genes.

1. 1.4.3.5 (Plastidal)
   Pyridoxamine phosphate + H2O + O2 => NH3 + Pyridoxal phosphate + H2O2  (cytosol)
   Genes: lbj:LBJ_2141

2. Pyridoxine:oxygen oxidoreductase (deaminating), EC 1.1.3.12, 1.4.3.5
   Pyridoxol + O2 => Pyridoxal + H2O2  (cytosol)
   Genes: lbj:LBJ_2141

3. PYRIDOXINE-4-DEHYDROGENASE-RXN, EC 1.1.1.65
   NADP + Pyridoxol <=> NADPH + H+ + Pyridoxal  (cytosol)
   Genes: rru:Rru_A1059

4. Pyridoxamine:oxygen oxidoreductase (deaminating), EC 1.4.3.5
   PM + H2O + O2 => NH3 + H2O2 + Pyridoxal  (cytosol)
   Genes: lbj:LBJ_2141

5. NAD-dependent threonine 4-phosphate dehydrogenase, EC 1.1.1.262
   4-(Phosphonooxy)-threonine + NAD <=> 2-Amino-3-oxo-4-phosphonooxybutyrate + NADH + H+  (cytosol)
   Genes: lbj:LBJ_0753

6. rxn05116
   H+ + 2-Amino-3-oxo-4-phosphonooxybutyrate => 3-Amino-2-oxopropyl phosphate + CO2  (cytosol)
   Genes: lbj:LBJ_0753

7. pyridoxine 5'-phosphate synthase, EC 2.6.99.2
   1-deoxy-D-xylulose5-phosphate + 3-Amino-2-oxopropyl phosphate => 2 H2O + Phosphate + H+ + Pyridoxine phosphate  (cytosol)
   Genes: lbj:LBJ_1705

8. 1.4.3.5 (Plastidal)
   Pyridoxine phosphate + O2 => Pyridoxal phosphate + H2O2  (cytosol)
   Genes: lbj:LBJ_2141

9. 4-phospho-D-erythronate:NAD+ 2-oxidoreductase, EC 1.1.1.290
   4-Phosphoerythronate + NAD <=> 2-Oxo-3-hydroxy-4-phosphobutanoate + NADH + H+  (cytosol)
   Genes: lbj:LBJ_2630

10. O-Phospho-4-hydroxy-L-threonine:2-oxoglutarate aminotransferase, EC 2.6.1.52
   4-(Phosphonooxy)-threonine + 2-Oxoglutarate <=> L-Glutamate + 2-Oxo-3-hydroxy-4-phosphobutanoate  (cytosol)
   Genes: lbl:LBL_0318

11. O-Phospho-4-hydroxy-L-threonine phospho-lyase (adding water), EC 4.2.3.1
   H2O + 4-(Phosphonooxy)-threonine => 4-Hydroxy-L-threonine + Phosphate  (cytosol)
   Genes: lbl:LBL_0563